Pathway: Metabolic pathways - Puccinia graminis (part 1 of 8)
KEGG pathway pgr01100
Organism: Puccinia graminis (Eukaryotes > Fungi > Basidiomycetes > Pucciniomycetes)
Derived from the reference map by orthology, which does not show that the pathway is active here.
Class: Pathway map

## Fatty acid biosynthesis, elongation (module M00083, complete in this genome)
1) Acetyl-[acyl-carrier protein] + Malonyl-[acyl-carrier protein] <=> Acetoacetyl-[acp]. Acetyl-[acyl-carrier protein] + Malonyl-[acyl-carrier protein] <=> Acetoacetyl-[acp] + CO2 + Acyl-carrier protein (R04355, EC 2.3.1.86). Catalysed by fatty acid synthase subunit alpha, fungi type: PGTG_06788, PGTG_21688.
2) Acetoacetyl-[acp] <=> (3R)-3-Hydroxybutanoyl-[acyl-carrier protein]. (3R)-3-Hydroxybutanoyl-[acyl-carrier protein] + NADP+ <=> Acetoacetyl-[acp] + NADPH + H+ (R04533, EC 1.1.1.100, 2.3.1.86). Catalysed by 3-oxoacyl-[acyl-carrier protein] reductase: PGTG_02645; fatty acid synthase subunit alpha, fungi type: PGTG_06788, PGTG_21688.
3) (3R)-3-Hydroxybutanoyl-[acyl-carrier protein] <=> But-2-enoyl-[acyl-carrier protein]. (3R)-3-Hydroxybutanoyl-[acyl-carrier protein] <=> But-2-enoyl-[acyl-carrier protein] + H2O (R04428, EC 2.3.1.86). Catalysed by fatty acid synthase subunit beta, fungi type: PGTG_06184.
4) But-2-enoyl-[acyl-carrier protein] <=> Butyryl-[acp]. Butyryl-[acp] + NADP+ <=> But-2-enoyl-[acyl-carrier protein] + NADPH + H+ (R04430, EC 2.3.1.86, 1.3.1.-). Catalysed by fatty acid synthase subunit beta, fungi type: PGTG_06184; mitochondrial enoyl-[acyl-carrier protein] reductase / trans-2-enoyl-CoA reductase: PGTG_02130.
5) Butyryl-[acp] + Malonyl-[acyl-carrier protein] <=> 3-Oxohexanoyl-[acp]. Butyryl-[acp] + Malonyl-[acyl-carrier protein] <=> 3-Oxohexanoyl-[acp] + CO2 + Acyl-carrier protein (R04952, EC 2.3.1.86). Catalysed by fatty acid synthase subunit alpha, fungi type: PGTG_06788, PGTG_21688.
6) 3-Oxohexanoyl-[acp] <=> (3R)-3-Hydroxyhexanoyl-[acyl-carrier protein]. (3R)-3-Hydroxyhexanoyl-[acyl-carrier protein] + NADP+ <=> 3-Oxohexanoyl-[acp] + NADPH + H+ (R04953, EC 1.1.1.100, 2.3.1.86). Catalysed by 3-oxoacyl-[acyl-carrier protein] reductase: PGTG_02645; fatty acid synthase subunit alpha, fungi type: PGTG_06788, PGTG_21688.
7) (3R)-3-Hydroxyhexanoyl-[acyl-carrier protein] <=> trans-Hex-2-enoyl-[acp]. (3R)-3-Hydroxyhexanoyl-[acyl-carrier protein] <=> trans-Hex-2-enoyl-[acp] + H2O (R04954, EC 2.3.1.86). Catalysed by fatty acid synthase subunit beta, fungi type: PGTG_06184.
8) trans-Hex-2-enoyl-[acp] <=> Hexanoyl-[acp]. Hexanoyl-[acp] + NADP+ <=> trans-Hex-2-enoyl-[acp] + NADPH + H+ (R04956, EC 2.3.1.86, 1.3.1.-). Catalysed by fatty acid synthase subunit beta, fungi type: PGTG_06184; mitochondrial enoyl-[acyl-carrier protein] reductase / trans-2-enoyl-CoA reductase: PGTG_02130.
9) Hexanoyl-[acp] + Malonyl-[acyl-carrier protein] <=> 3-Oxooctanoyl-[acp]. Hexanoyl-[acp] + Malonyl-[acyl-carrier protein] <=> 3-Oxooctanoyl-[acp] + CO2 + Acyl-carrier protein (R04957, EC 2.3.1.86). Catalysed by fatty acid synthase subunit alpha, fungi type: PGTG_06788, PGTG_21688.
10) 3-Oxooctanoyl-[acp] <=> (3R)-3-Hydroxyoctanoyl-[acyl-carrier protein]. (3R)-3-Hydroxyoctanoyl-[acyl-carrier protein] + NADP+ <=> 3-Oxooctanoyl-[acp] + NADPH + H+ (R04536, EC 1.1.1.100, 2.3.1.86). Catalysed by 3-oxoacyl-[acyl-carrier protein] reductase: PGTG_02645; fatty acid synthase subunit alpha, fungi type: PGTG_06788, PGTG_21688.
11) (3R)-3-Hydroxyoctanoyl-[acyl-carrier protein] <=> trans-Oct-2-enoyl-[acp]. (3R)-3-Hydroxyoctanoyl-[acyl-carrier protein] <=> trans-Oct-2-enoyl-[acp] + H2O (R04537, EC 2.3.1.86). Catalysed by fatty acid synthase subunit beta, fungi type: PGTG_06184.
12) trans-Oct-2-enoyl-[acp] <=> Octanoyl-[acp]. Octanoyl-[acp] + NADP+ <=> trans-Oct-2-enoyl-[acp] + NADPH + H+ (R04959, EC 2.3.1.86, 1.3.1.-). Catalysed by fatty acid synthase subunit beta, fungi type: PGTG_06184; mitochondrial enoyl-[acyl-carrier protein] reductase / trans-2-enoyl-CoA reductase: PGTG_02130.
13) Octanoyl-[acp] + Malonyl-[acyl-carrier protein] <=> 3-Oxodecanoyl-[acp]. Octanoyl-[acp] + Malonyl-[acyl-carrier protein] <=> 3-Oxodecanoyl-[acp] + CO2 + Acyl-carrier protein (R04960, EC 2.3.1.86). Catalysed by fatty acid synthase subunit alpha, fungi type: PGTG_06788, PGTG_21688.
14) 3-Oxodecanoyl-[acp] <=> (3R)-3-Hydroxydecanoyl-[acyl-carrier protein]. (3R)-3-Hydroxydecanoyl-[acyl-carrier protein] + NADP+ <=> 3-Oxodecanoyl-[acp] + NADPH (R04534, EC 1.1.1.100, 2.3.1.86). Catalysed by 3-oxoacyl-[acyl-carrier protein] reductase: PGTG_02645; fatty acid synthase subunit alpha, fungi type: PGTG_06788, PGTG_21688.
15) (3R)-3-Hydroxydecanoyl-[acyl-carrier protein] <=> trans-Dec-2-enoyl-[acp]. (3R)-3-Hydroxydecanoyl-[acyl-carrier protein] <=> trans-Dec-2-enoyl-[acp] + H2O (R04535, EC 2.3.1.86). Catalysed by fatty acid synthase subunit beta, fungi type: PGTG_06184.
16) trans-Dec-2-enoyl-[acp] <=> Decanoyl-[acp]. Decanoyl-[acp] + NADP+ <=> trans-Dec-2-enoyl-[acp] + NADPH + H+ (R04962, EC 2.3.1.86, 1.3.1.-). Catalysed by fatty acid synthase subunit beta, fungi type: PGTG_06184; mitochondrial enoyl-[acyl-carrier protein] reductase / trans-2-enoyl-CoA reductase: PGTG_02130.
17) Decanoyl-[acp] + Malonyl-[acyl-carrier protein] <=> 3-Oxododecanoyl-[acp]. Decanoyl-[acp] + Malonyl-[acyl-carrier protein] <=> 3-Oxododecanoyl-[acp] + CO2 + Acyl-carrier protein (R04963, EC 2.3.1.86). Catalysed by fatty acid synthase subunit alpha, fungi type: PGTG_06788, PGTG_21688.
18) 3-Oxododecanoyl-[acp] <=> (3R)-3-Hydroxydodecanoyl-[acyl-carrier protein]. (3R)-3-Hydroxydodecanoyl-[acyl-carrier protein] + NADP+ <=> 3-Oxododecanoyl-[acp] + NADPH + H+ (R04964, EC 1.1.1.100, 2.3.1.86). Catalysed by 3-oxoacyl-[acyl-carrier protein] reductase: PGTG_02645; fatty acid synthase subunit alpha, fungi type: PGTG_06788, PGTG_21688.
19) (3R)-3-Hydroxydodecanoyl-[acyl-carrier protein] <=> trans-Dodec-2-enoyl-[acp]. (3R)-3-Hydroxydodecanoyl-[acyl-carrier protein] <=> trans-Dodec-2-enoyl-[acp] + H2O (R04965, EC 2.3.1.86). Catalysed by fatty acid synthase subunit beta, fungi type: PGTG_06184.
20) trans-Dodec-2-enoyl-[acp] <=> Dodecanoyl-[acyl-carrier protein]. Dodecanoyl-[acyl-carrier protein] + NADP+ <=> trans-Dodec-2-enoyl-[acp] + NADPH + H+ (R04725, EC 2.3.1.86, 1.3.1.-). Catalysed by fatty acid synthase subunit beta, fungi type: PGTG_06184; mitochondrial enoyl-[acyl-carrier protein] reductase / trans-2-enoyl-CoA reductase: PGTG_02130.
21) Dodecanoyl-[acyl-carrier protein] + Malonyl-[acyl-carrier protein] <=> 3-Oxotetradecanoyl-[acp]. Dodecanoyl-[acyl-carrier protein] + Malonyl-[acyl-carrier protein] <=> 3-Oxotetradecanoyl-[acp] + CO2 + Acyl-carrier protein (R04726, EC 2.3.1.86). Catalysed by fatty acid synthase subunit alpha, fungi type: PGTG_06788, PGTG_21688.
22) 3-Oxotetradecanoyl-[acp] <=> (3R)-3-Hydroxytetradecanoyl-[acyl-carrier protein]. (3R)-3-Hydroxytetradecanoyl-[acyl-carrier protein] + NADP+ <=> 3-Oxotetradecanoyl-[acp] + NADPH + H+ (R04566, EC 1.1.1.100, 2.3.1.86). Catalysed by 3-oxoacyl-[acyl-carrier protein] reductase: PGTG_02645; fatty acid synthase subunit alpha, fungi type: PGTG_06788, PGTG_21688.
23) (3R)-3-Hydroxytetradecanoyl-[acyl-carrier protein] <=> trans-Tetradec-2-enoyl-[acp]. (3R)-3-Hydroxytetradecanoyl-[acyl-carrier protein] <=> trans-Tetradec-2-enoyl-[acp] + H2O (R04568, EC 2.3.1.86). Catalysed by fatty acid synthase subunit beta, fungi type: PGTG_06184.
24) trans-Tetradec-2-enoyl-[acp] <=> Tetradecanoyl-[acp]. Tetradecanoyl-[acp] + NADP+ <=> trans-Tetradec-2-enoyl-[acp] + NADPH + H+ (R04967, EC 2.3.1.86, 1.3.1.-). Catalysed by fatty acid synthase subunit beta, fungi type: PGTG_06184; mitochondrial enoyl-[acyl-carrier protein] reductase / trans-2-enoyl-CoA reductase: PGTG_02130.
25) Tetradecanoyl-[acp] + Malonyl-[acyl-carrier protein] <=> 3-Oxohexadecanoyl-[acp]. Tetradecanoyl-[acp] + Malonyl-[acyl-carrier protein] <=> 3-Oxohexadecanoyl-[acp] + CO2 + Acyl-carrier protein (R04968, EC 2.3.1.86). Catalysed by fatty acid synthase subunit alpha, fungi type: PGTG_06788, PGTG_21688.
26) 3-Oxohexadecanoyl-[acp] <=> (3R)-3-Hydroxypalmitoyl-[acyl-carrier protein]. (3R)-3-Hydroxypalmitoyl-[acyl-carrier protein] + NADP+ <=> 3-Oxohexadecanoyl-[acp] + NADPH + H+ (R04543, EC 1.1.1.100, 2.3.1.86). Catalysed by 3-oxoacyl-[acyl-carrier protein] reductase: PGTG_02645; fatty acid synthase subunit alpha, fungi type: PGTG_06788, PGTG_21688.
27) (3R)-3-Hydroxypalmitoyl-[acyl-carrier protein] <=> trans-Hexadec-2-enoyl-[acp]. (3R)-3-Hydroxypalmitoyl-[acyl-carrier protein] <=> trans-Hexadec-2-enoyl-[acp] + H2O (R04544, EC 2.3.1.86). Catalysed by fatty acid synthase subunit beta, fungi type: PGTG_06184.
28) trans-Hexadec-2-enoyl-[acp] <=> Hexadecanoyl-[acp]. Hexadecanoyl-[acp] + NADP+ <=> trans-Hexadec-2-enoyl-[acp] + NADPH + H+ (R04970, EC 2.3.1.86, 1.3.1.-). Catalysed by fatty acid synthase subunit beta, fungi type: PGTG_06184; mitochondrial enoyl-[acyl-carrier protein] reductase / trans-2-enoyl-CoA reductase: PGTG_02130.

## beta-Oxidation (module M00087, complete in this genome)
1) Palmitoyl-CoA <=> trans-Hexadec-2-enoyl-CoA. Palmitoyl-CoA + FAD <=> trans-Hexadec-2-enoyl-CoA + FADH2 (R01279, EC 1.3.3.6, 1.3.8.7). Catalysed by acyl-CoA oxidase: PGTG_00655, PGTG_06197; acyl-CoA dehydrogenase: PGTG_01160, PGTG_16899.
2) trans-Hexadec-2-enoyl-CoA <=> (S)-3-Hydroxyhexadecanoyl-CoA. (S)-3-Hydroxyhexadecanoyl-CoA <=> trans-Hexadec-2-enoyl-CoA + H2O (R04738, EC 4.2.1.17). Catalysed by enoyl-CoA hydratase: PGTG_08623.
3) (S)-3-Hydroxyhexadecanoyl-CoA <=> 3-Oxopalmitoyl-CoA. (S)-3-Hydroxyhexadecanoyl-CoA + NAD+ <=> 3-Oxopalmitoyl-CoA + NADH + H+ (R04737, EC 1.1.1.35). Catalysed by 3-hydroxyacyl-CoA dehydrogenase: PGTG_17222.
4) 3-Oxopalmitoyl-CoA <=> Tetradecanoyl-CoA + Acetyl-CoA. Tetradecanoyl-CoA + Acetyl-CoA <=> CoA + 3-Oxopalmitoyl-CoA (R03991, EC 2.3.1.16). Catalysed by acetyl-CoA acyltransferase 2: PGTG_00588; acetyl-CoA acyltransferase 1: PGTG_09502, PGTG_11395.
5) Tetradecanoyl-CoA <=> trans-Tetradec-2-enoyl-CoA. Tetradecanoyl-CoA + FAD <=> trans-Tetradec-2-enoyl-CoA + FADH2 (R03990, EC 1.3.3.6, 1.3.8.7). Catalysed by acyl-CoA oxidase: PGTG_00655, PGTG_06197; acyl-CoA dehydrogenase: PGTG_01160, PGTG_16899.
6) trans-Tetradec-2-enoyl-CoA <=> (S)-3-Hydroxytetradecanoyl-CoA. (S)-3-Hydroxytetradecanoyl-CoA <=> trans-Tetradec-2-enoyl-CoA + H2O (R04740, EC 4.2.1.17). Catalysed by enoyl-CoA hydratase: PGTG_08623.
7) (S)-3-Hydroxytetradecanoyl-CoA <=> 3-Oxotetradecanoyl-CoA. (S)-3-Hydroxytetradecanoyl-CoA + NAD+ <=> 3-Oxotetradecanoyl-CoA + NADH (R04739, EC 1.1.1.35). Catalysed by 3-hydroxyacyl-CoA dehydrogenase: PGTG_17222.
8) 3-Oxotetradecanoyl-CoA <=> Lauroyl-CoA + Acetyl-CoA. Lauroyl-CoA + Acetyl-CoA <=> CoA + 3-Oxotetradecanoyl-CoA (R03858, EC 2.3.1.16). Catalysed by acetyl-CoA acyltransferase 2: PGTG_00588; acetyl-CoA acyltransferase 1: PGTG_09502, PGTG_11395.
9) Lauroyl-CoA <=> 2-trans-Dodecenoyl-CoA. Lauroyl-CoA + FAD <=> 2-trans-Dodecenoyl-CoA + FADH2 (R03857, EC 1.3.3.6, 1.3.8.7). Catalysed by acyl-CoA oxidase: PGTG_00655, PGTG_06197; acyl-CoA dehydrogenase: PGTG_01160, PGTG_16899.
10) 2-trans-Dodecenoyl-CoA <=> (S)-3-Hydroxydodecanoyl-CoA. (S)-3-Hydroxydodecanoyl-CoA <=> 2-trans-Dodecenoyl-CoA + H2O (R04170, EC 4.2.1.17). Catalysed by enoyl-CoA hydratase: PGTG_08623.
11) (S)-3-Hydroxydodecanoyl-CoA <=> 3-Oxododecanoyl-CoA. (S)-3-Hydroxydodecanoyl-CoA + NAD+ <=> 3-Oxododecanoyl-CoA + NADH + H+ (R04741, EC 1.1.1.35). Catalysed by 3-hydroxyacyl-CoA dehydrogenase: PGTG_17222.
12) 3-Oxododecanoyl-CoA <=> Decanoyl-CoA + Acetyl-CoA. Decanoyl-CoA + Acetyl-CoA <=> CoA + 3-Oxododecanoyl-CoA (R04742, EC 2.3.1.16). Catalysed by acetyl-CoA acyltransferase 2: PGTG_00588; acetyl-CoA acyltransferase 1: PGTG_09502, PGTG_11395.
13) Decanoyl-CoA <=> trans-Dec-2-enoyl-CoA. Decanoyl-CoA + FAD <=> trans-Dec-2-enoyl-CoA + FADH2 (R04754, EC 1.3.3.6, 1.3.8.7). Catalysed by acyl-CoA oxidase: PGTG_00655, PGTG_06197; acyl-CoA dehydrogenase: PGTG_01160, PGTG_16899.
14) trans-Dec-2-enoyl-CoA <=> (S)-Hydroxydecanoyl-CoA. (S)-Hydroxydecanoyl-CoA <=> trans-Dec-2-enoyl-CoA + H2O (R04744, EC 4.2.1.17). Catalysed by enoyl-CoA hydratase: PGTG_08623.
15) (S)-Hydroxydecanoyl-CoA <=> 3-Oxodecanoyl-CoA. (S)-Hydroxydecanoyl-CoA + NAD+ <=> 3-Oxodecanoyl-CoA + NADH + H+ (R04743, EC 1.1.1.35). Catalysed by 3-hydroxyacyl-CoA dehydrogenase: PGTG_17222.
16) 3-Oxodecanoyl-CoA <=> Octanoyl-CoA + Acetyl-CoA. Octanoyl-CoA + Acetyl-CoA <=> CoA + 3-Oxodecanoyl-CoA (R03778, EC 2.3.1.16). Catalysed by acetyl-CoA acyltransferase 2: PGTG_00588; acetyl-CoA acyltransferase 1: PGTG_09502, PGTG_11395.
17) Octanoyl-CoA <=> trans-Oct-2-enoyl-CoA. Octanoyl-CoA + FAD <=> trans-Oct-2-enoyl-CoA + FADH2 (R03777, EC 1.3.3.6, 1.3.8.7). Catalysed by acyl-CoA oxidase: PGTG_00655, PGTG_06197; acyl-CoA dehydrogenase: PGTG_01160, PGTG_16899.
18) trans-Oct-2-enoyl-CoA <=> (S)-3-Hydroxyoctanoyl-CoA. (S)-3-Hydroxyoctanoyl-CoA <=> trans-Oct-2-enoyl-CoA + H2O (R04746, EC 4.2.1.17). Catalysed by enoyl-CoA hydratase: PGTG_08623.
19) (S)-3-Hydroxyoctanoyl-CoA <=> 3-Oxooctanoyl-CoA. (S)-3-Hydroxyoctanoyl-CoA + NAD+ <=> 3-Oxooctanoyl-CoA + NADH + H+ (R04745, EC 1.1.1.35). Catalysed by 3-hydroxyacyl-CoA dehydrogenase: PGTG_17222.
20) 3-Oxooctanoyl-CoA <=> Hexanoyl-CoA + Acetyl-CoA. Hexanoyl-CoA + Acetyl-CoA <=> CoA + 3-Oxooctanoyl-CoA (R04747, EC 2.3.1.16). Catalysed by acetyl-CoA acyltransferase 2: PGTG_00588; acetyl-CoA acyltransferase 1: PGTG_09502, PGTG_11395.
21) Hexanoyl-CoA <=> trans-Hex-2-enoyl-CoA. Hexanoyl-CoA + FAD <=> trans-Hex-2-enoyl-CoA + FADH2 (R04751, EC 1.3.3.6, 1.3.8.5, 1.3.8.7). Catalysed by acyl-CoA oxidase: PGTG_00655, PGTG_06197; acyl-CoA dehydrogenase: PGTG_01160, PGTG_16899; short-chain 2-methylacyl-CoA dehydrogenase: PGTG_06436, PGTG_13966.
22) trans-Hex-2-enoyl-CoA <=> (S)-Hydroxyhexanoyl-CoA. (S)-Hydroxyhexanoyl-CoA <=> trans-Hex-2-enoyl-CoA + H2O (R04749, EC 4.2.1.17). Catalysed by enoyl-CoA hydratase: PGTG_08623.
23) (S)-Hydroxyhexanoyl-CoA <=> 3-Oxohexanoyl-CoA. (S)-Hydroxyhexanoyl-CoA + NAD+ <=> 3-Oxohexanoyl-CoA + NADH + H+ (R04748, EC 1.1.1.35). Catalysed by 3-hydroxyacyl-CoA dehydrogenase: PGTG_17222.
24) 3-Oxohexanoyl-CoA <=> Butanoyl-CoA + Acetyl-CoA. Acetyl-CoA + Butanoyl-CoA <=> CoA + 3-Oxohexanoyl-CoA (R01177, EC 2.3.1.16, 2.3.1.9). Catalysed by acetyl-CoA C-acetyltransferase: PGTG_16894; acetyl-CoA acyltransferase 2: PGTG_00588; acetyl-CoA acyltransferase 1: PGTG_09502, PGTG_11395.
25) Butanoyl-CoA <=> Crotonoyl-CoA. Butanoyl-CoA + FAD <=> FADH2 + Crotonoyl-CoA (R01175, EC 1.3.3.6, 1.3.8.7). Catalysed by acyl-CoA oxidase: PGTG_00655, PGTG_06197; acyl-CoA dehydrogenase: PGTG_01160, PGTG_16899; short-chain 2-methylacyl-CoA dehydrogenase: PGTG_06436, PGTG_13966.
26) Crotonoyl-CoA <=> (S)-3-Hydroxybutanoyl-CoA. (S)-3-Hydroxybutanoyl-CoA <=> Crotonoyl-CoA + H2O (R03026, EC 4.2.1.17). Catalysed by enoyl-CoA hydratase: PGTG_08623.
27) (S)-3-Hydroxybutanoyl-CoA <=> Acetoacetyl-CoA. (S)-3-Hydroxybutanoyl-CoA + NAD+ <=> Acetoacetyl-CoA + NADH + H+ (R01975, EC 1.1.1.35). Catalysed by 3-hydroxyacyl-CoA dehydrogenase: PGTG_17222.
28) Acetoacetyl-CoA <=> Acetyl-CoA. 2 Acetyl-CoA <=> CoA + Acetoacetyl-CoA (R00238, EC 2.3.1.16, 2.3.1.9). Catalysed by acetyl-CoA C-acetyltransferase: PGTG_16894; acetyl-CoA acyltransferase 2: PGTG_00588; acetyl-CoA acyltransferase 1: PGTG_09502, PGTG_11395.

## Fatty acid elongation in mitochondria (module M00085, complete in this genome)
1) Acyl-CoA + Acetyl-CoA => 3-Oxoacyl-CoA. Acyl-CoA + Acetyl-CoA <=> CoA + 3-Oxoacyl-CoA (R00391, EC 2.3.1.16). Catalysed by acetyl-CoA acyltransferase 2: PGTG_00588.
2) 3-Oxoacyl-CoA => (3S)-3-Hydroxyacyl-CoA. (3S)-3-Hydroxyacyl-CoA + NAD+ <=> 3-Oxoacyl-CoA + NADH + H+ (R01778, EC 1.1.1.35). Catalysed by 3-hydroxyacyl-CoA dehydrogenase: PGTG_17222.
3) (3S)-3-Hydroxyacyl-CoA => trans-2,3-Dehydroacyl-CoA. (3S)-3-Hydroxyacyl-CoA <=> trans-2,3-Dehydroacyl-CoA + H2O (R02685, EC 4.2.1.17). Catalysed by enoyl-CoA hydratase: PGTG_08623.
4) trans-2,3-Dehydroacyl-CoA => Acyl-CoA. Acyl-CoA + NADP+ <=> trans-2,3-Dehydroacyl-CoA + NADPH + H+ (R07162, EC 1.3.1.38). Catalysed by mitochondrial enoyl-[acyl-carrier protein] reductase / trans-2-enoyl-CoA reductase: PGTG_02130.
5) From the substrate of step 1: Butanoyl-CoA + Acetyl-CoA <=> 3-Oxohexanoyl-CoA. Reaction R01177 (PGTG_16894, PGTG_00588, PGTG_09502, PGTG_11395), as in step 24 of module M00087.
6) 3-Oxohexanoyl-CoA <=> (S)-Hydroxyhexanoyl-CoA. Reaction R04748 (PGTG_17222), as in step 23 of module M00087.
7) (S)-Hydroxyhexanoyl-CoA <=> trans-Hex-2-enoyl-CoA. Reaction R04749 (PGTG_08623), as in step 22 of module M00087.
8) trans-Hex-2-enoyl-CoA <=> Hexanoyl-CoA. trans-Hex-2-enoyl-CoA + NADPH + H+ <=> Hexanoyl-CoA + NADP+ (R06985, EC 1.3.1.38). Catalysed by mitochondrial enoyl-[acyl-carrier protein] reductase / trans-2-enoyl-CoA reductase: PGTG_02130.
9) Hexanoyl-CoA + Acetyl-CoA <=> 3-Oxooctanoyl-CoA. Reaction R04747 (PGTG_00588, PGTG_09502, PGTG_11395), as in step 20 of module M00087.
10) 3-Oxooctanoyl-CoA <=> (S)-3-Hydroxyoctanoyl-CoA. Reaction R04745 (PGTG_17222), as in step 19 of module M00087.
11) (S)-3-Hydroxyoctanoyl-CoA <=> trans-Oct-2-enoyl-CoA. Reaction R04746 (PGTG_08623), as in step 18 of module M00087.
12) trans-Oct-2-enoyl-CoA <=> Octanoyl-CoA. Octanoyl-CoA + NADP+ <=> trans-Oct-2-enoyl-CoA + NADPH + H+ (R03776, EC 1.3.1.38). Catalysed by mitochondrial enoyl-[acyl-carrier protein] reductase / trans-2-enoyl-CoA reductase: PGTG_02130.
13) Octanoyl-CoA + Acetyl-CoA <=> 3-Oxodecanoyl-CoA. Reaction R03778 (PGTG_00588, PGTG_09502, PGTG_11395), as in step 16 of module M00087.
14) 3-Oxodecanoyl-CoA <=> (S)-Hydroxydecanoyl-CoA. Reaction R04743 (PGTG_17222), as in step 15 of module M00087.
15) (S)-Hydroxydecanoyl-CoA <=> trans-Dec-2-enoyl-CoA. Reaction R04744 (PGTG_08623), as in step 14 of module M00087.
16) trans-Dec-2-enoyl-CoA <=> Decanoyl-CoA. Decanoyl-CoA + NADP+ <=> trans-Dec-2-enoyl-CoA + NADPH + H+ (R04753, EC 1.3.1.38). Catalysed by mitochondrial enoyl-[acyl-carrier protein] reductase / trans-2-enoyl-CoA reductase: PGTG_02130.
17) Decanoyl-CoA + Acetyl-CoA <=> 3-Oxododecanoyl-CoA. Reaction R04742 (PGTG_00588, PGTG_09502, PGTG_11395), as in step 12 of module M00087.
18) 3-Oxododecanoyl-CoA <=> (S)-3-Hydroxydodecanoyl-CoA. Reaction R04741 (PGTG_17222), as in step 11 of module M00087.
19) (S)-3-Hydroxydodecanoyl-CoA <=> 2-trans-Dodecenoyl-CoA. Reaction R04170 (PGTG_08623), as in step 10 of module M00087.
20) 2-trans-Dodecenoyl-CoA <=> Lauroyl-CoA. Lauroyl-CoA + NADP+ <=> 2-trans-Dodecenoyl-CoA + NADPH + H+ (R03856, EC 1.3.1.38). Catalysed by mitochondrial enoyl-[acyl-carrier protein] reductase / trans-2-enoyl-CoA reductase: PGTG_02130.
21) Lauroyl-CoA + Acetyl-CoA <=> 3-Oxotetradecanoyl-CoA. Reaction R03858 (PGTG_00588, PGTG_09502, PGTG_11395), as in step 8 of module M00087.
22) 3-Oxotetradecanoyl-CoA <=> (S)-3-Hydroxytetradecanoyl-CoA. Reaction R04739 (PGTG_17222), as in step 7 of module M00087.
23) (S)-3-Hydroxytetradecanoyl-CoA <=> trans-Tetradec-2-enoyl-CoA. Reaction R04740 (PGTG_08623), as in step 6 of module M00087.
24) trans-Tetradec-2-enoyl-CoA <=> Tetradecanoyl-CoA. Tetradecanoyl-CoA + NADP+ <=> trans-Tetradec-2-enoyl-CoA + NADPH + H+ (R03989, EC 1.3.1.38). Catalysed by mitochondrial enoyl-[acyl-carrier protein] reductase / trans-2-enoyl-CoA reductase: PGTG_02130.
25) Tetradecanoyl-CoA + Acetyl-CoA <=> 3-Oxopalmitoyl-CoA. Reaction R03991 (PGTG_00588, PGTG_09502, PGTG_11395), as in step 4 of module M00087.
26) 3-Oxopalmitoyl-CoA <=> (S)-3-Hydroxyhexadecanoyl-CoA. Reaction R04737 (PGTG_17222), as in step 3 of module M00087.
27) (S)-3-Hydroxyhexadecanoyl-CoA <=> trans-Hexadec-2-enoyl-CoA. Reaction R04738 (PGTG_08623), as in step 2 of module M00087.
28) trans-Hexadec-2-enoyl-CoA <=> Palmitoyl-CoA. Palmitoyl-CoA + NADP+ <=> trans-Hexadec-2-enoyl-CoA + NADPH + H+ (R01278, EC 1.3.1.38). Catalysed by mitochondrial enoyl-[acyl-carrier protein] reductase / trans-2-enoyl-CoA reductase: PGTG_02130.

## Histidine biosynthesis, PRPP => histidine (module M00026, complete in this genome)
1) 5-Phospho-alpha-D-ribose 1-diphosphate <=> 1-(5-Phospho-D-ribosyl)-ATP. 1-(5-Phospho-D-ribosyl)-ATP + Diphosphate <=> ATP + 5-Phospho-alpha-D-ribose 1-diphosphate (R01071, EC 2.4.2.17). Catalysed by ATP phosphoribosyltransferase: PGTG_03052.
2) 1-(5-Phospho-D-ribosyl)-ATP <=> Phosphoribosyl-AMP. 1-(5-Phospho-D-ribosyl)-ATP + H2O <=> Phosphoribosyl-AMP + Diphosphate (R04035, EC 3.6.1.31). Catalysed by phosphoribosyl-ATP pyrophosphohydrolase / phosphoribosyl-AMP cyclohydrolase / histidinol dehydrogenase: PGTG_13786.
3) Phosphoribosyl-AMP <=> 5-(5-Phospho-D-ribosylaminoformimino)-1-(5-phosphoribosyl)-imidazole-4-carboxamide. Phosphoribosyl-AMP + H2O <=> 5-(5-Phospho-D-ribosylaminoformimino)-1-(5-phosphoribosyl)-imidazole-4-carboxamide (R04037, EC 3.5.4.19). Catalysed by phosphoribosyl-ATP pyrophosphohydrolase / phosphoribosyl-AMP cyclohydrolase / histidinol dehydrogenase: PGTG_13786.
4) 5-(5-Phospho-D-ribosylaminoformimino)-1-(5-phosphoribosyl)-imidazole-4-carboxamide <=> N-(5'-Phospho-D-1'-ribulosylformimino)-5-amino-1-(5''-phospho-D-ribosyl)-4-imidazolecarboxamide (R04640, EC 5.3.1.16). Catalysed by phosphoribosylformimino-5-aminoimidazole carboxamide ribotide isomerase: PGTG_13925.
5) N-(5'-Phospho-D-1'-ribulosylformimino)-5-amino-1-(5''-phospho-D-ribosyl)-4-imidazolecarboxamide <=> D-erythro-1-(Imidazol-4-yl)glycerol 3-phosphate. N-(5'-Phospho-D-1'-ribulosylformimino)-5-amino-1-(5''-phospho-D-ribosyl)-4-imidazolecarboxamide + L-Glutamine <=> D-erythro-1-(Imidazol-4-yl)glycerol 3-phosphate + 1-(5'-Phosphoribosyl)-5-amino-4-imidazolecarboxamide + L-Glutamate (R04558, EC 4.3.2.10). Catalysed by imidazole glycerol-phosphate synthase: PGTG_12934, PGTG_12960.
6) D-erythro-1-(Imidazol-4-yl)glycerol 3-phosphate <=> 3-(Imidazol-4-yl)-2-oxopropyl phosphate. D-erythro-1-(Imidazol-4-yl)glycerol 3-phosphate <=> 3-(Imidazol-4-yl)-2-oxopropyl phosphate + H2O (R03457, EC 4.2.1.19). Catalysed by imidazoleglycerol-phosphate dehydratase: PGTG_08188.
7) 3-(Imidazol-4-yl)-2-oxopropyl phosphate <=> L-Histidinol phosphate. L-Histidinol phosphate + 2-Oxoglutarate <=> 3-(Imidazol-4-yl)-2-oxopropyl phosphate + L-Glutamate (R03243, EC 2.6.1.9). Catalysed by histidinol-phosphate aminotransferase: PGTG_04370.
8) L-Histidinol phosphate <=> L-Histidinol. L-Histidinol phosphate + H2O <=> L-Histidinol + Orthophosphate (R03013, EC 3.1.3.15). Catalysed by histidinol-phosphatase (PHP family): PGTG_17190.
9) L-Histidinol <=> L-Histidinal. L-Histidinol + NAD+ <=> L-Histidinal + NADH + H+ (R03012, EC 1.1.1.23). Catalysed by phosphoribosyl-ATP pyrophosphohydrolase / phosphoribosyl-AMP cyclohydrolase / histidinol dehydrogenase: PGTG_13786.
10) L-Histidinal <=> L-Histidine. L-Histidinal + H2O + NAD+ <=> L-Histidine + NADH + H+ (R01163, EC 1.1.1.23). Catalysed by phosphoribosyl-ATP pyrophosphohydrolase / phosphoribosyl-AMP cyclohydrolase / histidinol dehydrogenase: PGTG_13786.

## De novo purine biosynthesis, PRPP + glutamine => IMP (module M00048, complete in this genome)
1) 5-Phospho-alpha-D-ribose 1-diphosphate + L-Glutamine <=> 5-Phosphoribosylamine. 5-Phosphoribosylamine + Diphosphate + L-Glutamate <=> L-Glutamine + 5-Phospho-alpha-D-ribose 1-diphosphate + H2O (R01072, EC 2.4.2.14). Catalysed by amidophosphoribosyltransferase: PGTG_16972.
2) 5-Phosphoribosylamine <=> 5'-Phosphoribosylglycinamide. ATP + 5-Phosphoribosylamine + Glycine <=> ADP + Orthophosphate + 5'-Phosphoribosylglycinamide (R04144, EC 6.3.4.13). Catalysed by phosphoribosylamine--glycine ligase / phosphoribosylformylglycinamidine cyclo-ligase: PGTG_07972.
3) 5'-Phosphoribosylglycinamide <=> 5'-Phosphoribosyl-N-formylglycinamide. 10-Formyltetrahydrofolate + 5'-Phosphoribosylglycinamide <=> Tetrahydrofolate + 5'-Phosphoribosyl-N-formylglycinamide (R04325, EC 2.1.2.2). Catalysed by phosphoribosylglycinamide formyltransferase: PGTG_03242.
4) 5'-Phosphoribosyl-N-formylglycinamide <=> 2-(Formamido)-N1-(5'-phosphoribosyl)acetamidine. ATP + 5'-Phosphoribosyl-N-formylglycinamide + L-Glutamine + H2O <=> ADP + Orthophosphate + 2-(Formamido)-N1-(5'-phosphoribosyl)acetamidine + L-Glutamate (R04463, EC 6.3.5.3). Catalysed by phosphoribosylformylglycinamidine synthase: PGTG_17799.
5) 2-(Formamido)-N1-(5'-phosphoribosyl)acetamidine <=> Aminoimidazole ribotide. ATP + 2-(Formamido)-N1-(5'-phosphoribosyl)acetamidine <=> ADP + Orthophosphate + Aminoimidazole ribotide (R04208, EC 6.3.3.1). Catalysed by phosphoribosylamine--glycine ligase / phosphoribosylformylglycinamidine cyclo-ligase: PGTG_07972.
6) Aminoimidazole ribotide <=> 5-Carboxyamino-1-(5-phospho-D-ribosyl)imidazole. Reaction R07404. No gene is listed for this step.
7) 5-Carboxyamino-1-(5-phospho-D-ribosyl)imidazole <=> 1-(5-Phospho-D-ribosyl)-5-amino-4-imidazolecarboxylate. Reaction R07405. No gene is listed for this step.
  Alternative to steps 6-7: Aminoimidazole ribotide <=> 1-(5-Phospho-D-ribosyl)-5-amino-4-imidazolecarboxylate. 1-(5-Phospho-D-ribosyl)-5-amino-4-imidazolecarboxylate <=> Aminoimidazole ribotide + CO2 (R04209, EC 4.1.1.21). Catalysed by phosphoribosylaminoimidazole carboxylase: PGTG_13944.
8) 1-(5-Phospho-D-ribosyl)-5-amino-4-imidazolecarboxylate <=> 1-(5'-Phosphoribosyl)-5-amino-4-(N-succinocarboxamide)-imidazole. ATP + 1-(5-Phospho-D-ribosyl)-5-amino-4-imidazolecarboxylate + L-Aspartate <=> ADP + Orthophosphate + 1-(5'-Phosphoribosyl)-5-amino-4-(N-succinocarboxamide)-imidazole (R04591, EC 6.3.2.6). Catalysed by phosphoribosylaminoimidazole-succinocarboxamide synthase: PGTG_02340.
9) 1-(5'-Phosphoribosyl)-5-amino-4-(N-succinocarboxamide)-imidazole <=> 1-(5'-Phosphoribosyl)-5-amino-4-imidazolecarboxamide. 1-(5'-Phosphoribosyl)-5-amino-4-(N-succinocarboxamide)-imidazole <=> Fumarate + 1-(5'-Phosphoribosyl)-5-amino-4-imidazolecarboxamide (R04559, EC 4.3.2.2). Catalysed by adenylosuccinate lyase: PGTG_13276.
10) 1-(5'-Phosphoribosyl)-5-amino-4-imidazolecarboxamide <=> 1-(5'-Phosphoribosyl)-5-formamido-4-imidazolecarboxamide. 10-Formyltetrahydrofolate + 1-(5'-Phosphoribosyl)-5-amino-4-imidazolecarboxamide <=> Tetrahydrofolate + 1-(5'-Phosphoribosyl)-5-formamido-4-imidazolecarboxamide (R04560, EC 2.1.2.3). Catalysed by phosphoribosylaminoimidazolecarboxamide formyltransferase / IMP cyclohydrolase: PGTG_13546.
11) 1-(5'-Phosphoribosyl)-5-formamido-4-imidazolecarboxamide <=> IMP. IMP + H2O <=> 1-(5'-Phosphoribosyl)-5-formamido-4-imidazolecarboxamide (R01127, EC 3.5.4.10). Catalysed by phosphoribosylaminoimidazolecarboxamide formyltransferase / IMP cyclohydrolase: PGTG_13546.

## Glycolysis (Embden-Meyerhof pathway), glucose => pyruvate (module M00001, complete in this genome)
1) alpha-D-Glucose <=> alpha-D-Glucose 6-phosphate. ATP + alpha-D-Glucose <=> ADP + alpha-D-Glucose 6-phosphate (R01786, EC 2.7.1.1). Catalysed by hexokinase: PGTG_17913, PGTG_18333, PGTG_20026, PGTG_21618, PGTG_21621.
2) alpha-D-Glucose 6-phosphate <=> D-Fructose 6-phosphate (R13199, EC 5.3.1.9). Catalysed by glucose-6-phosphate isomerase: PGTG_07534.
3) D-Fructose 6-phosphate <=> D-Fructose 1,6-bisphosphate. ATP + D-Fructose 6-phosphate <=> ADP + D-Fructose 1,6-bisphosphate (R00756, EC 2.7.1.11). Catalysed by 6-phosphofructokinase 1: PGTG_05736.
4) D-Fructose 1,6-bisphosphate <=> Glycerone phosphate + D-Glyceraldehyde 3-phosphate (R01068, EC 4.1.2.13). Catalysed by fructose-bisphosphate aldolase, class II: PGTG_01136.
5) Glycerone phosphate <=> D-Glyceraldehyde 3-phosphate. D-Glyceraldehyde 3-phosphate <=> Glycerone phosphate (R01015, EC 5.3.1.1). Catalysed by triosephosphate isomerase (TIM): PGTG_00038.
6) D-Glyceraldehyde 3-phosphate <=> 3-Phospho-D-glyceroyl phosphate. D-Glyceraldehyde 3-phosphate + Orthophosphate + NAD+ <=> 3-Phospho-D-glyceroyl phosphate + NADH + H+ (R01061, EC 1.2.1.12). Catalysed by glyceraldehyde 3-phosphate dehydrogenase (phosphorylating): PGTG_04956.
7) 3-Phospho-D-glyceroyl phosphate <=> 3-Phospho-D-glycerate. ATP + 3-Phospho-D-glycerate <=> ADP + 3-Phospho-D-glyceroyl phosphate (R01512, EC 2.7.2.3). Catalysed by phosphoglycerate kinase: PGTG_17029.
8) 3-Phospho-D-glycerate <=> 2-Phospho-D-glycerate. 2-Phospho-D-glycerate <=> 3-Phospho-D-glycerate (R01518, EC 5.4.2.11). Catalysed by 2,3-bisphosphoglycerate-dependent phosphoglycerate mutase: PGTG_07222, PGTG_09005, PGTG_13894.
9) 2-Phospho-D-glycerate <=> Phosphoenolpyruvate. 2-Phospho-D-glycerate <=> Phosphoenolpyruvate + H2O (R00658, EC 4.2.1.11). Catalysed by enolase 1/2/3: PGTG_14903.
10) Phosphoenolpyruvate <=> Pyruvate. ATP + Pyruvate <=> ADP + Phosphoenolpyruvate (R00200, EC 2.7.1.40). Catalysed by pyruvate kinase: PGTG_16473.

## Leucine degradation, leucine => acetoacetate + acetyl-CoA (module M00036, complete in this genome)
1) L-Leucine <=> 4-Methyl-2-oxopentanoate. L-Leucine + 2-Oxoglutarate <=> 4-Methyl-2-oxopentanoate + L-Glutamate (R01090, EC 2.6.1.42). Catalysed by branched-chain amino acid aminotransferase: PGTG_12292.
2) 4-Methyl-2-oxopentanoate + Enzyme N6-(lipoyl)lysine => [Dihydrolipoyllysine-residue (2-methylpropanoyl)transferase] S-(3-methylbutanoyl)dihydrolipoyllysine. 4-Methyl-2-oxopentanoate + Thiamin diphosphate <=> 3-Methyl-1-hydroxybutyl-ThPP + CO2 (R07601, EC 1.2.4.4). Catalysed by 2-oxoisovalerate dehydrogenase E1 component subunit alpha: PGTG_08556; 2-oxoisovalerate dehydrogenase E1 component subunit beta: PGTG_01245. Then: 3-Methyl-1-hydroxybutyl-ThPP + Enzyme N6-(lipoyl)lysine <=> [Dihydrolipoyllysine-residue (2-methylpropanoyl)transferase] S-(3-methylbutanoyl)dihydrolipoyllysine + Thiamin diphosphate (R07602, EC 1.2.4.4). Catalysed by 2-oxoisovalerate dehydrogenase E1 component subunit alpha: PGTG_08556; 2-oxoisovalerate dehydrogenase E1 component subunit beta: PGTG_01245.
